Silicibacter_pomeroyi_DSS-3_SEED_model (yw595/SEED): Inorganic Sulfur Assimilation
Organism: Ruegeria pomeroyi
6 reactions and 4 genes.

1. ATP:sulfate adenylyltransferase (rxn00379), EC 2.7.7.4
   ATP + Sulfate + H+ <=> PPi + APS  (cytosol)
   Genes: peg.857

2. ATP:adenylylsulfate 3'-phosphotransferase (rxn00361), EC 2.7.1.25
   ATP + APS <=> ADP + 3-phosphoadenylylsulfate  (cytosol)
   Genes: peg.857

3. adenosine 3',5'-bisphosphate,sulfite:oxidized-thioredoxin oxidoreductase (rxn05239), EC 1.8.4.8
   3-phosphoadenylylsulfate + trdrd => Adenosine 3-5-bisphosphate + Sulfite + trdox  (cytosol)
   Genes: peg.3103

4. Adenosine 3',5'-bisphosphate 3'(2')-phosphohydrolase (rxn00137), EC 3.1.3.7
   H2O + Adenosine 3-5-bisphosphate => Phosphate + AMP + H+  (cytosol)
   Genes: peg.454

5. hydrogen-sulfide:NADP+ oxidoreductase (rxn00623), EC 1.8.2.2
   3 NADPH + 4 H+ + Sulfite => 3 H2O + 3 NADP + H2S  (cytosol)
   Genes: peg.3102

6. APSPTi (rxn05256), EC 1.8.4.10
   APS + trdrd => AMP + Sulfite + trdox  (cytosol)
   Genes: peg.3103

Genes: peg.3103, peg.857, peg.3102, peg.454